A KEGG organism pathway
Organism: Trichlorobacter ammonificans (Prokaryotes > Bacteria > Thermodesulfobacteriota > Trichlorobacter) (part 2 of 6)
The steps and any description are KEGG's general ones. This genome's genes are matched to them by orthology.

[Reaction sequence 10]
6. Shikimate 3-phosphate <=> 5-O-(1-Carboxyvinyl)-3-phosphoshikimate. Phosphoenolpyruvate + Shikimate 3-phosphate <=> Orthophosphate + 5-O-(1-Carboxyvinyl)-3-phosphoshikimate (R03460, EC 2.5.1.19). Catalysed by 3-phosphoshikimate 1-carboxyvinyltransferase: aroA (GEAMG1_1287).
7. 5-O-(1-Carboxyvinyl)-3-phosphoshikimate <=> Chorismate. 5-O-(1-Carboxyvinyl)-3-phosphoshikimate <=> Chorismate + Orthophosphate (R01714, EC 4.2.3.5). Catalysed by chorismate synthase: aroC (GEAMG1_2331).

[Reaction sequence 11]
1. D-Fructose 6-phosphate <=> D-Glucosamine 6-phosphate. L-Glutamine + D-Fructose 6-phosphate <=> L-Glutamate + D-Glucosamine 6-phosphate (R00768, EC 2.6.1.16). Catalysed by glutamine---fructose-6-phosphate transaminase (isomerizing): glmS (GEAMG1_0740), glmS (GEAMG1_1540).
2. D-Glucosamine 6-phosphate <=> alpha-D-Glucosamine 1-phosphate. alpha-D-Glucosamine 1-phosphate <=> D-Glucosamine 6-phosphate (R02060, EC 5.4.2.10). Catalysed by phosphoglucosamine mutase: glmM (GEAMG1_1735).
3. alpha-D-Glucosamine 1-phosphate <=> N-Acetyl-alpha-D-glucosamine 1-phosphate. Acetyl-CoA + alpha-D-Glucosamine 1-phosphate <=> CoA + N-Acetyl-alpha-D-glucosamine 1-phosphate (R05332, EC 2.3.1.157). Catalysed by bifunctional UDP-N-acetylglucosamine pyrophosphorylase / glucosamine-1-phosphate N-acetyltransferase: glmU (GEAMG1_2664).
4. N-Acetyl-alpha-D-glucosamine 1-phosphate <=> UDP-N-acetyl-alpha-D-glucosamine. UTP + N-Acetyl-alpha-D-glucosamine 1-phosphate <=> Diphosphate + UDP-N-acetyl-alpha-D-glucosamine (R00416, EC 2.7.7.23). Catalysed by bifunctional UDP-N-acetylglucosamine pyrophosphorylase / glucosamine-1-phosphate N-acetyltransferase: glmU.
5. UDP-N-acetyl-alpha-D-glucosamine <=> UDP-N-acetyl-3-(1-carboxyvinyl)-D-glucosamine. Phosphoenolpyruvate + UDP-N-acetyl-alpha-D-glucosamine <=> UDP-N-acetyl-3-(1-carboxyvinyl)-D-glucosamine + Orthophosphate (R00660, EC 2.5.1.7). Catalysed by UDP-N-acetylglucosamine 1-carboxyvinyltransferase: murA (GEAMG1_0738).
6. UDP-N-acetyl-3-(1-carboxyvinyl)-D-glucosamine <=> UDP-N-acetylmuramate. UDP-N-acetylmuramate + NAD+ <=> UDP-N-acetyl-3-(1-carboxyvinyl)-D-glucosamine + NADH + H+ (R03191, EC 1.3.1.98). Catalysed by UDP-N-acetylmuramate dehydrogenase: murB (GEAMG1_2416). Alternatively: UDP-N-acetylmuramate + NADP+ <=> UDP-N-acetyl-3-(1-carboxyvinyl)-D-glucosamine + NADPH + H+ (R03192, EC 1.3.1.98). Catalysed by UDP-N-acetylmuramate dehydrogenase: murB.

[Reaction sequence 12]
1. Chorismate <=> Anthranilate. Chorismate + Ammonia <=> Anthranilate + Pyruvate + H2O (R00985, EC 4.1.3.27). Catalysed by anthranilate synthase component I: trpE (GEAMG1_1762); anthranilate synthase component II: pabA (GEAMG1_1120). Alternatively: Chorismate + L-Glutamine <=> Anthranilate + Pyruvate + L-Glutamate (R00986, EC 4.1.3.27). Catalysed by anthranilate synthase component I: trpE; anthranilate synthase component II: pabA.
2. Anthranilate <=> N-(5-Phospho-D-ribosyl)anthranilate. N-(5-Phospho-D-ribosyl)anthranilate + Diphosphate <=> Anthranilate + 5-Phospho-alpha-D-ribose 1-diphosphate (R01073, EC 2.4.2.18). Catalysed by anthranilate phosphoribosyltransferase: trpD (GEAMG1_0904).
3. N-(5-Phospho-D-ribosyl)anthranilate <=> 1-(2-Carboxyphenylamino)-1-deoxy-D-ribulose 5-phosphate (R03509, EC 5.3.1.24). Catalysed by phosphoribosylanthranilate isomerase: trpF (GEAMG1_2232).
4. 1-(2-Carboxyphenylamino)-1-deoxy-D-ribulose 5-phosphate <=> Indoleglycerol phosphate. 1-(2-Carboxyphenylamino)-1-deoxy-D-ribulose 5-phosphate <=> Indoleglycerol phosphate + CO2 + H2O (R03508, EC 4.1.1.48). Catalysed by indole-3-glycerol phosphate synthase: trpC (GEAMG1_0905).
5. Indoleglycerol phosphate <=> L-Tryptophan. L-Serine + Indoleglycerol phosphate <=> L-Tryptophan + D-Glyceraldehyde 3-phosphate + H2O (R02722, EC 4.2.1.20). Catalysed by tryptophan synthase alpha chain: trpA (GEAMG1_0596); tryptophan synthase beta chain: trpB (GEAMG1_2233); tryptophan synthase beta chain: trpB (GEAMG1_2231).

[Reaction sequence 13]
1. Chorismate <=> 3-[(1-Carboxyvinyl)oxy]benzoate. Chorismate <=> 3-[(1-Carboxyvinyl)oxy]benzoate + H2O (R10666, EC 4.2.1.151). Catalysed by chorismate dehydratase: mqnA (GEAMG1_2320).
2. 3-[(1-Carboxyvinyl)oxy]benzoate <=> 6-Amino-6-deoxyfutalosine. S-Adenosyl-L-methionine + 3-[(1-Carboxyvinyl)oxy]benzoate + H2O <=> 6-Amino-6-deoxyfutalosine + L-Methionine + HCO3- (R10667, EC 2.5.1.120). Catalysed by aminodeoxyfutalosine synthase: mqnE (GEAMG1_0376).
3. 6-Amino-6-deoxyfutalosine <=> Futalosine. 6-Amino-6-deoxyfutalosine + H2O <=> Futalosine + Ammonia (R10695, EC 3.5.4.40). Catalysed by aminodeoxyfutalosine deaminase: GEAMG1_2118.
4. Futalosine <=> Dehypoxanthine futalosine. Futalosine + H2O <=> Dehypoxanthine futalosine + Hypoxanthine (R08587, EC 3.2.2.26). Catalysed by futalosine hydrolase: mqnB (GEAMG1_0035).
5. Dehypoxanthine futalosine <=> Cyclic dehypoxanthine futalosine. Dehypoxanthine futalosine + S-Adenosyl-L-methionine <=> Cyclic dehypoxanthine futalosine + 5'-Deoxyadenosine + L-Methionine (R08588, EC 1.21.98.1). Catalysed by cyclic dehypoxanthinyl futalosine synthase: mqnC (GEAMG1_2872).
6. Cyclic dehypoxanthine futalosine <=> 1,4-Dihydroxy-6-naphthoate. Cyclic dehypoxanthine futalosine <=> 1,4-Dihydroxy-6-naphthoate + Glycerone (R08589, EC 4.1.99.29). Catalysed by 5,8-dihydroxy-2-naphthoate synthase: mqnD (GEAMG1_0355).

[Reaction sequence 14]
1. L-Glutamate <=> N-Acetyl-L-glutamate. Acetyl-CoA + L-Glutamate <=> CoA + N-Acetyl-L-glutamate (R00259, EC 2.3.1.1). Catalysed by amino-acid N-acetyltransferase: GEAMG1_0643; glutamate N-acetyltransferase / amino-acid N-acetyltransferase: argJ (GEAMG1_0900).
2. N-Acetyl-L-glutamate <=> N-Acetyl-L-glutamate 5-phosphate. ATP + N-Acetyl-L-glutamate <=> ADP + N-Acetyl-L-glutamate 5-phosphate (R02649, EC 2.7.2.8). Catalysed by acetylglutamate kinase: argB (GEAMG1_2589).
3. N-Acetyl-L-glutamate 5-phosphate <=> N-Acetyl-L-glutamate 5-semialdehyde. N-Acetyl-L-glutamate 5-semialdehyde + Orthophosphate + NADP+ <=> N-Acetyl-L-glutamate 5-phosphate + NADPH + H+ (R03443, EC 1.2.1.38). Catalysed by N-acetyl-gamma-glutamyl-phosphate reductase: argC (GEAMG1_2336).
4. N-Acetyl-L-glutamate 5-semialdehyde <=> N-Acetylornithine. N-Acetylornithine + 2-Oxoglutarate <=> N-Acetyl-L-glutamate 5-semialdehyde + L-Glutamate (R02283, EC 2.6.1.11). Catalysed by acetylornithine/N-succinyldiaminopimelate aminotransferase: argD (GEAMG1_2592).
5. N-Acetylornithine <=> L-Ornithine. N-Acetylornithine + L-Glutamate <=> L-Ornithine + N-Acetyl-L-glutamate (R02282, EC 2.3.1.35). Catalysed by glutamate N-acetyltransferase / amino-acid N-acetyltransferase: argJ.

[Reaction sequence 15]
1. IMP <=> Xanthosine 5'-phosphate. IMP + NAD+ + H2O <=> Xanthosine 5'-phosphate + NADH + H+ (R01130, EC 1.1.1.205). Catalysed by IMP dehydrogenase: guaB (GEAMG1_1642).
2. Xanthosine 5'-phosphate <=> GMP. ATP + Xanthosine 5'-phosphate + Ammonia <=> AMP + Diphosphate + GMP (R01230, EC 6.3.5.2). Catalysed by GMP synthase (glutamine-hydrolysing): guaA (GEAMG1_1641). Alternatively: ATP + Xanthosine 5'-phosphate + L-Glutamine + H2O <=> AMP + Diphosphate + GMP + L-Glutamate (R01231, EC 6.3.5.2). Catalysed by GMP synthase (glutamine-hydrolysing): guaA.
3. GMP <=> GDP. ATP + GMP <=> ADP + GDP (R00332, EC 2.7.4.8). Catalysed by guanylate kinase: gmk (GEAMG1_1482).
4. GDP <=> GTP. ATP + GDP <=> ADP + GTP (R00330, EC 2.7.4.6). Catalysed by nucleoside-diphosphate kinase: ndk (GEAMG1_0392).

[Reaction sequence 16]
1. UMP <=> UDP. ATP + UMP <=> ADP + UDP (R00158, EC 2.7.4.22). Catalysed by uridylate kinase: pyrH (GEAMG1_1014).
2. UDP <=> UTP. ATP + UDP <=> ADP + UTP (R00156, EC 2.7.4.6). Catalysed by nucleoside-diphosphate kinase: ndk.
3. UTP <=> CTP. ATP + UTP + Ammonia <=> ADP + Orthophosphate + CTP (R00571, EC 6.3.4.2). Catalysed by CTP synthase: pyrG (GEAMG1_1375). Alternatively: ATP + UTP + L-Glutamine + H2O <=> ADP + Orthophosphate + CTP + L-Glutamate (R00573, EC 6.3.4.2). Catalysed by CTP synthase: pyrG.
4. CTP <=> CDP. ATP + CDP <=> ADP + CTP (R00570, EC 2.7.4.6). Catalysed by nucleoside-diphosphate kinase: ndk.

[Reaction sequence 17]
1. Sedoheptulose 7-phosphate <=> D-glycero-beta-D-manno-Heptose 7-phosphate (R05645, EC 5.3.1.28). Catalysed by D-sedoheptulose 7-phosphate isomerase: lpcA (GEAMG1_0531).
2. D-glycero-beta-D-manno-Heptose 7-phosphate <=> D-glycero-beta-D-manno-Heptose 1,7-bisphosphate. ATP + D-glycero-beta-D-manno-Heptose 7-phosphate <=> ADP + D-glycero-beta-D-manno-Heptose 1,7-bisphosphate (R05646, EC 2.7.1.167). Catalysed by D-beta-D-heptose 7-phosphate kinase / D-beta-D-heptose 1-phosphate adenosyltransferase: hldE (GEAMG1_0530).
3. D-glycero-beta-D-manno-Heptose 1,7-bisphosphate <=> D-glycero-beta-D-manno-Heptose 1-phosphate. D-glycero-beta-D-manno-Heptose 1,7-bisphosphate + H2O <=> D-glycero-beta-D-manno-Heptose 1-phosphate + Orthophosphate (R05647, EC 3.1.3.82). Catalysed by D-glycero-D-manno-heptose 1,7-bisphosphate phosphatase: gmhB (GEAMG1_0873).
4. D-glycero-beta-D-manno-Heptose 1-phosphate <=> ADP-D-glycero-beta-D-manno-heptose. ATP + D-glycero-beta-D-manno-Heptose 1-phosphate <=> Diphosphate + ADP-D-glycero-beta-D-manno-heptose (R05644, EC 2.7.7.70). Catalysed by D-beta-D-heptose 7-phosphate kinase / D-beta-D-heptose 1-phosphate adenosyltransferase: hldE.
5. ADP-D-glycero-beta-D-manno-heptose <=> ADP-L-glycero-beta-D-manno-heptose (R05176, EC 5.1.3.20). Catalysed by ADP-L-glycero-D-manno-heptose 6-epimerase: hldD (GEAMG1_0137).

[Reaction sequence 18]
1. L-Aspartate <=> Iminoaspartate. L-Aspartate + Oxygen <=> Iminoaspartate + Hydrogen peroxide (R00481, EC 1.4.3.16). Catalysed by L-aspartate oxidase: nadB (GEAMG1_1706).
2. Iminoaspartate <=> Quinolinate. Quinolinate + 2 H2O + Orthophosphate <=> Iminoaspartate + Glycerone phosphate (R04292, EC 2.5.1.72). Catalysed by quinolinate synthase: nadA (GEAMG1_0495).
3. Quinolinate <=> Nicotinate D-ribonucleotide. Nicotinate D-ribonucleotide + Diphosphate + CO2 <=> Quinolinate + 5-Phospho-alpha-D-ribose 1-diphosphate (R03348, EC 2.4.2.19). Catalysed by nicotinate-nucleotide pyrophosphorylase (carboxylating): nadC (GEAMG1_0563).
4. Nicotinate D-ribonucleotide <=> Deamino-NAD+. ATP + Nicotinate D-ribonucleotide <=> Diphosphate + Deamino-NAD+ (R03005, EC 2.7.7.18). Catalysed by nicotinate-nucleotide adenylyltransferase: nadD (GEAMG1_2867).
5. Deamino-NAD+ <=> NAD+. ATP + Deamino-NAD+ + Ammonia <=> AMP + Diphosphate + NAD+ (R00189, EC 6.3.1.5). Catalysed by NAD+ synthase: nadE (GEAMG1_0851).

[Reaction sequence 19]
1. D-Fructose 6-phosphate + D-Glyceraldehyde 3-phosphate <=> D-Erythrose 4-phosphate + D-Xylulose 5-phosphate (R01067, EC 2.2.1.1). Catalysed by transketolase: tkt (GEAMG1_1930).
2. D-Erythrose 4-phosphate + D-Fructose 6-phosphate <=> Sedoheptulose 7-phosphate + D-Glyceraldehyde 3-phosphate. Sedoheptulose 7-phosphate + D-Glyceraldehyde 3-phosphate <=> D-Erythrose 4-phosphate + D-Fructose 6-phosphate (R08575, EC 2.2.1.2). Catalysed by transaldolase: tal (GEAMG1_2829).
3. Sedoheptulose 7-phosphate + D-Glyceraldehyde 3-phosphate <=> D-Ribose 5-phosphate + D-Xylulose 5-phosphate (R01641, EC 2.2.1.1). Catalysed by transketolase: tkt.
4. D-Xylulose 5-phosphate <=> D-Ribulose 5-phosphate. D-Ribulose 5-phosphate <=> D-Xylulose 5-phosphate (R01529, EC 5.1.3.1). Catalysed by ribulose-phosphate 3-epimerase: rpe (GEAMG1_2671).
5. D-Ribulose 5-phosphate <=> D-Ribose 5-phosphate. D-Ribose 5-phosphate <=> D-Ribulose 5-phosphate (R01056, EC 5.3.1.6). Catalysed by ribose 5-phosphate isomerase B: rpiB (GEAMG1_1188).

[Reaction sequence 20]
1. Pantothenate <=> D-4'-Phosphopantothenate. ATP + Pantothenate <=> ADP + D-4'-Phosphopantothenate (R03018, EC 2.7.1.33). Catalysed by type III pantothenate kinase: coaX (GEAMG1_0560).
2. D-4'-Phosphopantothenate <=> (R)-4'-Phosphopantothenoyl-L-cysteine. CTP + D-4'-Phosphopantothenate + L-Cysteine <=> CMP + Diphosphate + (R)-4'-Phosphopantothenoyl-L-cysteine (R04231, EC 6.3.2.5). Catalysed by phosphopantothenoylcysteine decarboxylase / phosphopantothenate---cysteine ligase: coaBC (GEAMG1_2783).
3. (R)-4'-Phosphopantothenoyl-L-cysteine <=> Pantetheine 4'-phosphate. (R)-4'-Phosphopantothenoyl-L-cysteine <=> Pantetheine 4'-phosphate + CO2 (R03269, EC 4.1.1.36). Catalysed by phosphopantothenoylcysteine decarboxylase / phosphopantothenate---cysteine ligase: coaBC.
4. Pantetheine 4'-phosphate <=> Dephospho-CoA. ATP + Pantetheine 4'-phosphate <=> Diphosphate + Dephospho-CoA (R03035, EC 2.7.7.3). Catalysed by pantetheine-phosphate adenylyltransferase: coaD (GEAMG1_1315).
5. Dephospho-CoA <=> CoA. ATP + Dephospho-CoA <=> ADP + CoA (R00130, EC 2.7.1.24). Catalysed by dephospho-CoA kinase: coaE (GEAMG1_2165).

[Reaction sequence 21]
1. D-Ribulose 5-phosphate <=> D-Arabinose 5-phosphate. D-Arabinose 5-phosphate <=> D-Ribulose 5-phosphate (R01530, EC 5.3.1.13). Catalysed by arabinose-5-phosphate isomerase: kdsD (GEAMG1_0893).
2. D-Arabinose 5-phosphate <=> 3-Deoxy-D-manno-octulosonate 8-phosphate. 3-Deoxy-D-manno-octulosonate 8-phosphate + Orthophosphate <=> Phosphoenolpyruvate + D-Arabinose 5-phosphate + H2O (R03254, EC 2.5.1.55). Catalysed by 2-dehydro-3-deoxyphosphooctonate aldolase (KDO 8-P synthase): kdsA (GEAMG1_0894).
3. 3-Deoxy-D-manno-octulosonate 8-phosphate <=> 3-Deoxy-D-manno-octulosonate. 3-Deoxy-D-manno-octulosonate 8-phosphate + H2O <=> 3-Deoxy-D-manno-octulosonate + Orthophosphate (R03350, EC 3.1.3.45). Catalysed by 3-deoxy-D-manno-octulosonate 8-phosphate phosphatase (KDO 8-P phosphatase): kdsC (GEAMG1_0892).
4. 3-Deoxy-D-manno-octulosonate <=> CMP-3-deoxy-D-manno-octulosonate. CTP + 3-Deoxy-D-manno-octulosonate <=> Diphosphate + CMP-3-deoxy-D-manno-octulosonate (R03351, EC 2.7.7.38). Catalysed by 3-deoxy-manno-octulosonate cytidylyltransferase (CMP-KDO synthetase): kdsB (GEAMG1_1376).

[Reaction sequence 22]
1. Glycine + Lipoylprotein <=> [Protein]-S8-aminomethyldihydrolipoyllysine + CO2 (R03425, EC 1.4.4.2). Catalysed by glycine cleavage system P protein (glycine dehydrogenase) subunit 1: gcvPA (GEAMG1_2310); glycine cleavage system P protein (glycine dehydrogenase) subunit 2: gcvPB (GEAMG1_2309).
2. [Protein]-S8-aminomethyldihydrolipoyllysine + Tetrahydrofolate <=> Dihydrolipoylprotein + 5,10-Methylenetetrahydrofolate + Ammonia (R04125, EC 2.1.2.10). Catalysed by glycine cleavage system T protein (aminomethyltransferase): gcvT (GEAMG1_2312).
3. Dihydrolipoylprotein <=> Lipoylprotein. Dihydrolipoylprotein + NAD+ <=> Lipoylprotein + NADH + H+ (R03815, EC 1.8.1.4). Catalysed by dihydrolipoyl dehydrogenase: lpd.
4. From the substrate of step 2: Glycine + Tetrahydrofolate <=> Ammonia + 5,10-Methylenetetrahydrofolate. Glycine + Tetrahydrofolate + NAD+ <=> 5,10-Methylenetetrahydrofolate + Ammonia + CO2 + NADH + H+ (R01221, EC 1.4.1.27). Catalysed by glycine cleavage system P protein (glycine dehydrogenase) subunit 1: gcvPA; glycine cleavage system P protein (glycine dehydrogenase) subunit 2: gcvPB; dihydrolipoyl dehydrogenase: lpd; glycine cleavage system T protein (aminomethyltransferase): gcvT; glycine cleavage system H protein: gcvH (GEAMG1_2311), gcvH (GEAMG1_2322).

[Reaction sequence 23]
1. 3-Methyl-2-oxobutanoic acid + Acetyl-CoA <=> alpha-Isopropylmalate. alpha-Isopropylmalate + CoA <=> Acetyl-CoA + 3-Methyl-2-oxobutanoic acid + H2O (R01213, EC 2.3.3.13). Catalysed by 2-isopropylmalate synthase: cimA (GEAMG1_1445), leuA (GEAMG1_2796).
2. alpha-Isopropylmalate => (2R,3S)-3-Isopropylmalate. alpha-Isopropylmalate <=> 2-Isopropylmaleate + H2O (R03968, EC 4.2.1.33). Catalysed by 3-isopropylmalate/(R)-2-methylmalate dehydratase large subunit: leuC (GEAMG1_0196); 3-isopropylmalate/(R)-2-methylmalate dehydratase small subunit: GEAMG1_0195. Then: (2R,3S)-3-Isopropylmalate <=> 2-Isopropylmaleate + H2O (R04001, EC 4.2.1.33). Catalysed by 3-isopropylmalate/(R)-2-methylmalate dehydratase large subunit: leuC; 3-isopropylmalate/(R)-2-methylmalate dehydratase small subunit: GEAMG1_0195.
3. (2R,3S)-3-Isopropylmalate <=> 4-Methyl-2-oxopentanoate. (2R,3S)-3-Isopropylmalate + NAD+ <=> (2S)-2-Isopropyl-3-oxosuccinate + NADH + H+ (R04426, EC 1.1.1.85). Catalysed by 3-isopropylmalate dehydrogenase: leuB (GEAMG1_2444). Then: 4-Methyl-2-oxopentanoate + CO2 <=> (2S)-2-Isopropyl-3-oxosuccinate (R01652). Non-enzymatic.

[Reaction sequence 24 (genes listed for only part of it)]
1. Acetyl-CoA <=> Malonyl-CoA. ATP + Acetyl-CoA + HCO3- <=> ADP + Orthophosphate + Malonyl-CoA (R00742, EC 6.4.1.2). Catalysed by acetyl-CoA carboxylase, biotin carboxylase subunit: accC (GEAMG1_2323); acetyl-CoA carboxylase carboxyl transferase subunit alpha: accA (GEAMG1_1897); acetyl-CoA carboxylase carboxyl transferase subunit beta: accD (GEAMG1_0597); acetyl-CoA carboxylase biotin carboxyl carrier protein: accB (GEAMG1_2324).
2. Malonyl-CoA <=> Malonyl-[acyl-carrier protein]. Malonyl-CoA + Acyl-carrier protein <=> CoA + Malonyl-[acyl-carrier protein] (R01626, EC 2.3.1.39). Catalysed by [acyl-carrier-protein] S-malonyltransferase: fabD (GEAMG1_1183).
3. From the substrate of step 1: Acetyl-CoA <=> Acetyl-[acyl-carrier protein]. Reaction R01624. No gene is listed for this step.
4. Acetyl-[acyl-carrier protein] + Malonyl-[acyl-carrier protein] <=> Acetoacetyl-[acp]. Reaction R04355 (fabF), as in step 1 of reaction sequence 1.
  Alternative to steps 3-4: Acetyl-CoA + Malonyl-[acyl-carrier protein] <=> Acetoacetyl-[acp]. Acetyl-CoA + Malonyl-[acyl-carrier protein] <=> Acetoacetyl-[acp] + CoA + CO2 (R10707, EC 2.3.1.180). Catalysed by 3-oxoacyl-[acyl-carrier-protein] synthase III: fabH (GEAMG1_0485).

[Reaction sequence 25 (genes listed for only part of it)]
1. Pyruvate + Thiamin diphosphate => 2-(alpha-Hydroxyethyl)thiamine diphosphate. Pyruvate + Thiamin diphosphate <=> 2-(alpha-Hydroxyethyl)thiamine diphosphate + CO2 (R00014, EC 2.2.1.6). Catalysed by acetolactate synthase I/II/III large subunit: ilvI; acetolactate synthase I/III small subunit: ilvH.
2. 2-(alpha-Hydroxyethyl)thiamine diphosphate + Enzyme N6-(lipoyl)lysine => [Dihydrolipoyllysine-residue acetyltransferase] S-acetyldihydrolipoyllysine + Thiamin diphosphate. Reaction R03270. No gene is listed for this step.
3. [Dihydrolipoyllysine-residue acetyltransferase] S-acetyldihydrolipoyllysine => Acetyl-CoA + Enzyme N6-(dihydrolipoyl)lysine. Reaction R02569. No gene is listed for this step.
  Alternative to steps 1-3: Pyruvate <=> Acetyl-CoA. Pyruvate + CoA + NAD+ <=> Acetyl-CoA + CO2 + NADH + H+ (R00209, EC 1.2.1.104). Catalysed by dihydrolipoyl dehydrogenase: lpd. Alternatively: 2 Reduced ferredoxin + Acetyl-CoA + CO2 + 2 H+ <=> 2 Oxidized ferredoxin + Pyruvate + CoA (R01196, EC 1.2.7.1, 1.2.7.11). Catalysed by 2-oxoglutarate/2-oxoacid ferredoxin oxidoreductase subunit alpha: korA; 2-oxoglutarate/2-oxoacid ferredoxin oxidoreductase subunit beta: korB; pyruvate-ferredoxin/flavodoxin oxidoreductase: por (GEAMG1_2834). Alternatively: Pyruvate + CoA + Oxidized flavodoxin <=> Acetyl-CoA + CO2 + Reduced flavodoxin (R10866, EC 1.2.8.1). Catalysed by pyruvate-ferredoxin/flavodoxin oxidoreductase: por.
4. Enzyme N6-(dihydrolipoyl)lysine <=> Enzyme N6-(lipoyl)lysine. Reaction R07618 (lpd), as in step 6 of reaction sequence 2.

[Reaction sequence 26]
1. D-Glucose 1-phosphate <=> dTDP-glucose. dTTP + D-Glucose 1-phosphate <=> Diphosphate + dTDP-glucose (R02328, EC 2.7.7.24). Catalysed by glucose-1-phosphate thymidylyltransferase: rfbA (GEAMG1_0874).
2. dTDP-glucose <=> dTDP-4-oxo-6-deoxy-D-glucose. dTDP-glucose <=> dTDP-4-oxo-6-deoxy-D-glucose + H2O (R06513, EC 4.2.1.46). Catalysed by dTDP-glucose 4,6-dehydratase: rffG (GEAMG1_0979).
3. dTDP-4-oxo-6-deoxy-D-glucose <=> dTDP-4-dehydro-beta-L-rhamnose (R06514, EC 5.1.3.13). Catalysed by dTDP-4-dehydrorhamnose 3,5-epimerase: rfbC (GEAMG1_1962).
4. dTDP-4-dehydro-beta-L-rhamnose <=> dTDP-L-rhamnose. dTDP-L-rhamnose + NADP+ <=> dTDP-4-dehydro-beta-L-rhamnose + NADPH + H+ (R02777, EC 1.1.1.133). Catalysed by dTDP-4-dehydrorhamnose reductase: spsK (GEAMG1_0980).

[Reaction sequence 27]
1. UDP-N-acetyl-alpha-D-glucosamine <=> UDP-N-acetyl-2-amino-2-deoxy-D-glucuronate. UDP-N-acetyl-alpha-D-glucosamine + 2 NAD+ + H2O <=> UDP-N-acetyl-2-amino-2-deoxy-D-glucuronate + 2 NADH + 2 H+ (R00421, EC 1.1.1.136). Catalysed by UDP-N-acetyl-D-glucosamine/UDP-N-acetyl-D-galactosamine dehydrogenase: capL (GEAMG1_1585); UDP-N-acetyl-D-glucosamine dehydrogenase: wbpA (GEAMG1_2514).
2. UDP-N-acetyl-2-amino-2-deoxy-D-glucuronate <=> UDP-N-acetyl-D-galactosaminuronic acid (R08706, EC 5.1.3.45). Catalysed by UDP-N-acetylglucosamine/UDP-N-acetyl-alpha-D-glucosaminouronate 4-epimerase: vipB (GEAMG1_1584).
3. From the substrate of step 1: UDP-N-acetyl-alpha-D-glucosamine <=> UDP-N-acetyl-D-galactosamine (R00418, EC 5.1.3.7). Catalysed by UDP-N-acetylglucosamine/UDP-N-acetyl-alpha-D-glucosaminouronate 4-epimerase: vipB.
4. UDP-N-acetyl-D-galactosamine <=> UDP-N-acetyl-D-galactosaminuronic acid. UDP-N-acetyl-D-galactosamine + 2 NAD+ + H2O <=> UDP-N-acetyl-D-galactosaminuronic acid + 2 NADH + 2 H+ (R06894, EC 1.1.1.-). Catalysed by UDP-N-acetyl-D-glucosamine/UDP-N-acetyl-D-galactosamine dehydrogenase: capL.

[Reaction sequence 28]
1. L-Glutamate <=> L-Glutamyl 5-phosphate. ATP + L-Glutamate <=> ADP + L-Glutamyl 5-phosphate (R00239, EC 2.7.2.11). Catalysed by glutamate 5-kinase: proB (GEAMG1_2000).
2. L-Glutamyl 5-phosphate <=> L-Glutamate 5-semialdehyde. L-Glutamate 5-semialdehyde + Orthophosphate + NADP+ <=> L-Glutamyl 5-phosphate + NADPH + H+ (R03313, EC 1.2.1.41). Catalysed by glutamate-5-semialdehyde dehydrogenase: proA (GEAMG1_2805).
3. L-Glutamate 5-semialdehyde <=> (S)-1-Pyrroline-5-carboxylate. L-Glutamate 5-semialdehyde <=> (S)-1-Pyrroline-5-carboxylate + H2O (R03314). Non-enzymatic.
4. (S)-1-Pyrroline-5-carboxylate <=> L-Proline. L-Proline + NADP+ <=> (S)-1-Pyrroline-5-carboxylate + NADPH + H+ (R01251, EC 1.5.1.2). Catalysed by pyrroline-5-carboxylate reductase: proC (GEAMG1_2091).

[Reaction sequence 29]
1. Phosphatidate <=> CDP-diacylglycerol. CTP + Phosphatidate <=> Diphosphate + CDP-diacylglycerol (R01799, EC 2.7.7.41). Catalysed by phosphatidate cytidylyltransferase: GEAMG1_1011.
2. CDP-diacylglycerol <=> Phosphatidylserine. CDP-diacylglycerol + L-Serine <=> CMP + Phosphatidylserine (R01800, EC 2.7.8.8). Catalysed by CDP-diacylglycerol---serine O-phosphatidyltransferase: GEAMG1_0869.
3. Phosphatidylserine <=> Phosphatidylethanolamine. Phosphatidylserine <=> Phosphatidylethanolamine + CO2 (R02055, EC 4.1.1.65). Catalysed by phosphatidylserine decarboxylase: psd (GEAMG1_0868).

[Reaction sequence 30]
1. Carbamoyl phosphate + L-Ornithine <=> L-Citrulline. Carbamoyl phosphate + L-Ornithine <=> Orthophosphate + L-Citrulline (R01398, EC 2.1.3.3). Catalysed by ornithine carbamoyltransferase: argF (GEAMG1_2593).
2. L-Citrulline + L-Aspartate <=> N-(L-Arginino)succinate. ATP + L-Citrulline + L-Aspartate <=> AMP + Diphosphate + N-(L-Arginino)succinate (R01954, EC 6.3.4.5). Catalysed by argininosuccinate synthase: argG (GEAMG1_2596).
3. N-(L-Arginino)succinate <=> L-Arginine + Fumarate. N-(L-Arginino)succinate <=> Fumarate + L-Arginine (R01086, EC 4.3.2.1). Catalysed by argininosuccinate lyase: argH (GEAMG1_2599).

[Reaction sequence 31]
1. GDP-mannose <=> GDP-4-dehydro-6-deoxy-D-mannose. GDP-mannose <=> GDP-4-dehydro-6-deoxy-D-mannose + H2O (R00888, EC 4.2.1.47). Catalysed by GDPmannose 4,6-dehydratase: gmd (GEAMG1_0677).
2. GDP-4-dehydro-6-deoxy-D-mannose <=> GDP-6-deoxy-D-mannose. GDP-6-deoxy-D-mannose + NAD+ <=> GDP-4-dehydro-6-deoxy-D-mannose + NADH + H+ (R03397, EC 1.1.1.281). Catalysed by GDP-4-dehydro-6-deoxy-D-mannose reductase: GEAMG1_2508. Alternatively: GDP-6-deoxy-D-mannose + NADP+ <=> GDP-4-dehydro-6-deoxy-D-mannose + NADPH + H+ (R03399, EC 1.1.1.281). Catalysed by GDP-4-dehydro-6-deoxy-D-mannose reductase: GEAMG1_2508.

[Reaction sequence 32]
1. L-Serine <=> O-Acetyl-L-serine. L-Serine + Acetyl-CoA <=> O-Acetyl-L-serine + CoA (R00586, EC 2.3.1.30). Catalysed by serine O-acetyltransferase: cysE (GEAMG1_1623), cysE (GEAMG1_2157).
2. O-Acetyl-L-serine + Hydrogen sulfide <=> L-Cysteine. O-Acetyl-L-serine + Hydrogen sulfide <=> L-Cysteine + Acetate (R00897, EC 2.5.1.47). Catalysed by cysteine synthase: cysK (GEAMG1_2121), cysK (GEAMG1_2151), cysK (GEAMG1_2559).

[Reaction sequence 33]
1. Acetyl-CoA <=> Acetyl phosphate. Acetyl-CoA + Orthophosphate <=> CoA + Acetyl phosphate (R00230, EC 2.3.1.8). Catalysed by phosphate acetyltransferase: pta (GEAMG1_2234).
2. Acetyl phosphate <=> Acetate. ATP + Acetate <=> ADP + Acetyl phosphate (R00315, EC 2.7.2.1). Catalysed by acetate kinase: ackA (GEAMG1_1420).

[Reaction sequence 34]
1. (S)-Malate <=> Pyruvate + CO2. (S)-Malate + NADP+ <=> Pyruvate + CO2 + NADPH + H+ (R00216, EC 1.1.1.40). Catalysed by malate dehydrogenase (oxaloacetate-decarboxylating)(NADP+): maeB (GEAMG1_0460).
2. Pyruvate <=> Phosphoenolpyruvate. ATP + Pyruvate + Orthophosphate <=> AMP + Phosphoenolpyruvate + Diphosphate (R00206, EC 2.7.9.1). Catalysed by pyruvate, orthophosphate dikinase: ppdK (GEAMG1_0415).

[Reaction sequence 35]
1. L-Proline <=> (S)-1-Pyrroline-5-carboxylate. L-Proline + Quinone <=> (S)-1-Pyrroline-5-carboxylate + Hydroquinone (R01253, EC 1.5.5.2). Catalysed by RHH-type transcriptional regulator, proline utilization regulon repressor / proline dehydrogenase / delta 1-pyrroline-5-carboxylate dehydrogenase: GEAMG1_2705.
2. (S)-1-Pyrroline-5-carboxylate <=> L-Glutamate 5-semialdehyde. L-Glutamate 5-semialdehyde <=> (S)-1-Pyrroline-5-carboxylate + H2O (R03314). Non-enzymatic.
3. L-Glutamate 5-semialdehyde <=> L-Glutamate. L-Glutamate 5-semialdehyde + NADP+ + H2O <=> L-Glutamate + NADPH + H+ (R13148, EC 1.2.1.88). Catalysed by RHH-type transcriptional regulator, proline utilization regulon repressor / proline dehydrogenase / delta 1-pyrroline-5-carboxylate dehydrogenase: GEAMG1_2705.

[Reaction sequence 36]
1. UDP-glucose <=> UDP-glucuronate. UDP-glucose + H2O + 2 NAD+ <=> UDP-glucuronate + 2 NADH + 2 H+ (R00286, EC 1.1.1.22). Catalysed by UDPglucose 6-dehydrogenase: udg (GEAMG1_1051).
2. UDP-glucuronate <=> UDP-D-galacturonate (R01385, EC 5.1.3.6). Catalysed by UDP-glucuronate 4-epimerase: GEAMG1_0678.

[Reaction sequence 37]
1. UDP-glucose <=> UDP-alpha-D-galactose (R00291, EC 5.1.3.2). Catalysed by UDP-glucose 4-epimerase: galE (GEAMG1_0104), exoB (GEAMG1_0619).
2. UDP-alpha-D-galactose <=> UDP-alpha-D-galactofuranose (R00505, EC 5.4.99.9). Catalysed by UDP-galactopyranose mutase: glf (GEAMG1_0103).

[Reaction sequence 38 (genes listed for only part of it)]
1. 5-Phospho-alpha-D-ribose 1-diphosphate + L-Glutamine <=> 5-Phosphoribosylamine. 5-Phosphoribosylamine + Diphosphate + L-Glutamate <=> L-Glutamine + 5-Phospho-alpha-D-ribose 1-diphosphate + H2O (R01072, EC 2.4.2.14). Catalysed by amidophosphoribosyltransferase: purF (GEAMG1_1279).
2. 5-Phosphoribosylamine <=> 5'-Phosphoribosylglycinamide. ATP + 5-Phosphoribosylamine + Glycine <=> ADP + Orthophosphate + 5'-Phosphoribosylglycinamide (R04144, EC 6.3.4.13). Catalysed by phosphoribosylamine---glycine ligase: purD (GEAMG1_2194).
3. 5'-Phosphoribosylglycinamide <=> 5'-Phosphoribosyl-N-formylglycinamide. 10-Formyltetrahydrofolate + 5'-Phosphoribosylglycinamide <=> Tetrahydrofolate + 5'-Phosphoribosyl-N-formylglycinamide (R04325, EC 2.1.2.2). Catalysed by phosphoribosylglycinamide formyltransferase 1: purN (GEAMG1_1229).
4. 5'-Phosphoribosyl-N-formylglycinamide <=> 2-(Formamido)-N1-(5'-phosphoribosyl)acetamidine. ATP + 5'-Phosphoribosyl-N-formylglycinamide + L-Glutamine + H2O <=> ADP + Orthophosphate + 2-(Formamido)-N1-(5'-phosphoribosyl)acetamidine + L-Glutamate (R04463, EC 6.3.5.3). Catalysed by phosphoribosylformylglycinamidine synthase subunit PurQ / glutaminase: purQ (GEAMG1_1278); phosphoribosylformylglycinamidine synthase subunit PurSL: purL (GEAMG1_1276).
5. 2-(Formamido)-N1-(5'-phosphoribosyl)acetamidine <=> Aminoimidazole ribotide. ATP + 2-(Formamido)-N1-(5'-phosphoribosyl)acetamidine <=> ADP + Orthophosphate + Aminoimidazole ribotide (R04208, EC 6.3.3.1). Catalysed by phosphoribosylformylglycinamidine cyclo-ligase: purM (GEAMG1_1230).
6. Aminoimidazole ribotide <=> 5-Carboxyamino-1-(5-phospho-D-ribosyl)imidazole. Reaction R07404. No gene is listed for this step.
7. 5-Carboxyamino-1-(5-phospho-D-ribosyl)imidazole <=> 1-(5-Phospho-D-ribosyl)-5-amino-4-imidazolecarboxylate (R07405, EC 5.4.99.18). Catalysed by 5-(carboxyamino)imidazole ribonucleotide mutase: purE (GEAMG1_1094).
8. 1-(5-Phospho-D-ribosyl)-5-amino-4-imidazolecarboxylate <=> 1-(5'-Phosphoribosyl)-5-amino-4-(N-succinocarboxamide)-imidazole. ATP + 1-(5-Phospho-D-ribosyl)-5-amino-4-imidazolecarboxylate + L-Aspartate <=> ADP + Orthophosphate + 1-(5'-Phosphoribosyl)-5-amino-4-(N-succinocarboxamide)-imidazole (R04591, EC 6.3.2.6). Catalysed by phosphoribosylaminoimidazole-succinocarboxamide synthase: purC (GEAMG1_0242).
9. 1-(5'-Phosphoribosyl)-5-amino-4-(N-succinocarboxamide)-imidazole <=> 1-(5'-Phosphoribosyl)-5-amino-4-imidazolecarboxamide. 1-(5'-Phosphoribosyl)-5-amino-4-(N-succinocarboxamide)-imidazole <=> Fumarate + 1-(5'-Phosphoribosyl)-5-amino-4-imidazolecarboxamide (R04559, EC 4.3.2.2). Catalysed by adenylosuccinate lyase: purB (GEAMG1_1272).

The pathway described above: Metabolic pathways - Trichlorobacter ammonificans
KEGG pathway tamm01100
